One subsystem of AGORA 1.03 Collinsella stercoris DSM 13279, a genome-scale metabolic model of Collinsella stercoris DSM 13279: 18 reactions and 9 genes.

reaction | equation | compartment | EC | gene rule | PMID
alkaline phosphatase (Dihydroneopterin) | 7,8-dihydroneopterin 3-triphosphate(4-) + 3 H2O => Dihydroneopterin + 2 H+ + 3 phosphate | cytosol | 3.1.3.1 | 445975.6.peg.675 | -
dihydropteroate synthase | 2-Amino-4-hydroxy-6-hydroxymethyl-7,8-dihydropteridine + 4-Aminobenzoate => Dihydropteroate + H2O | cytosol | - | 445975.6.peg.1625 | -
dihydrofolate synthase | ATP + Dihydropteroate + L-glutamate(1-) => ADP + 7,8-Dihydrofolate + H+ + phosphate | cytosol | 6.3.2.12, 6.3.2.17 | 445975.6.peg.1319 | -
dihydrofolate reductase | 7,8-Dihydrofolate + NADP+ <=> Folate + NADPH | cytosol | - | 445975.6.peg.1082 | -
Dihydrofolate Reductase | 7,8-Dihydrofolate + H+ + NADPH <=> NADP+ + 5,6,7,8-Tetrahydrofolate | cytosol | 1.5.1.3 | 445975.6.peg.1082 | -
TetrahydrofolateL-glutamate gamma-ligase (ADP-forming) | ATP + L-glutamate(1-) + 5,6,7,8-Tetrahydrofolate => ADP + H+ + phosphate + Tetrahydrofolyl-[Glu](2) | cytosol | 6.3.2.17 | 445975.6.peg.1319 | -
Formate-Tetrahydrofolate Ligase | ATP + Formate + 5,6,7,8-Tetrahydrofolate => 10-Formyltetrahydrofolate + ADP + phosphate | cytosol | - | 445975.6.peg.1729 | -
Folylpolyglutamate Synthetase (10Fthf) | 10-Formyltetrahydrofolate + ATP + 4 L-glutamate(1-) => 10-formyltetrahydrofolate-[Glu](5) + ADP + 3 H2O + H+ + phosphate | cytosol | - | 445975.6.peg.1319 | -
Methenyltetrahydrofolate Cyclohydrolase | H2O + 5,10-Methenyltetrahydrofolate <=> 10-Formyltetrahydrofolate + H+ | cytosol | 1.5.1.15, 3.5.4.9 | 445975.6.peg.1727 and 445975.6.peg.1729 | -
dihydropteroate synthase | 2-Amino-4-hydroxy-6-hydroxymethyl-7,8-dihydropteridine diphosphate + 4-Aminobenzoate => Dihydropteroate + Diphosphate | cytosol | 2.5.1.15 | 445975.6.peg.1625 | -
5-Formethyltetrahydrofolate Cyclo-Ligase | 5-formyltetrahydrofolate(2-) + ATP => ADP + 5,10-Methenyltetrahydrofolate + phosphate | cytosol | 6.3.3.2 | 445975.6.peg.23 | -
Methylenetetrahydrofolate Dehydrogenase (NADP) | 5,10-Methylenetetrahydrofolate + NADP+ <=> 5,10-Methenyltetrahydrofolate + NADPH | cytosol | 1.5.1.5 | 445975.6.peg.1727 | -
methylenetetrahydrofolate reductase NADPH2 | 5-Methyltetrahydrofolate + NADP+ <=> 2 H+ + 5,10-Methylenetetrahydrofolate + NADPH | cytosol | - | 445975.6.peg.757 | -
5-Methyltetrahydrofolate:NAD+ Oxidoreductase / Ec:1.5.1.20 | 5-Methyltetrahydrofolate + NAD+ <=> 2 H+ + 5,10-Methylenetetrahydrofolate + NADH | cytosol | - | 445975.6.peg.757 | -
GTP 7, 8-8, 9-Dihydrolase | GTP + H2O => Formamidopyrimidine nucleoside triphosphate | cytosol | 3.5.4.16 | 445975.6.peg.1775 | -
Formamidopyrimidine Nucleoside Triphosphate 7, 8-8, 9-Dihydrolase | Formamidopyrimidine nucleoside triphosphate + H2O => 2,5-Diaminopyrimidine nucleoside triphosphate + Formate + H+ | cytosol | 3.5.4.16 | 445975.6.peg.1775 | -
GTP 7, 8-8, 9-Dihydrolase | 2,5-Diaminopyrimidine nucleoside triphosphate => 2,5-Diamino-6-(5-triphosphoryl-3,4-trihydroxy-2-oxopentyl)- amino-4-oxopyrimidine | cytosol | 3.5.4.16 | 445975.6.peg.1775 | -
2-Amino-4-Hydroxy-6- (Erythro-1, 2, 3-Trihydroxypropyl) Dihydropteridine Triphosphate 7, 8-8, 9-Dihydrolase | 7,8-dihydroneopterin 3-triphosphate(4-) + H2O => 2,5-Diamino-6-(5-triphosphoryl-3,4-trihydroxy-2-oxopentyl)- amino-4-oxopyrimidine | cytosol | 3.5.4.16 | 445975.6.peg.1775 | -

Subsystem: Folate metabolism